Naphthalene degradation in Staphylococcus aureus M1034
Subsystem of AGORA2 Staphylococcus aureus M1034, a genome-scale metabolic model of Staphylococcus aureus M1034, version 2.01. It holds 3 reactions and 1 gene.

reaction | equation | compartment | EC | gene rule | PMID
salicylate,NADH:oxygen oxidoreductase | 4-Hydroxymethylsalicylate + 2 H+ + NADH + O2 -> 4-Hydroxymethylcatechol + CO2 + H2O + NAD+ | cytosol | 1.14.13.1 | WUS_RS07525 | -
salicylate,NADH:oxygen oxidoreductase | 2 H+ + m-Cresotic acid + NADH + O2 -> 4-Methylcatechol + CO2 + H2O + NAD+ | cytosol | 1.14.13.1 | WUS_RS07525 | -
salicylate,NADH:oxygen oxidoreductase | 3-Methylsalicylate + 2 H+ + NADH + O2 -> 3-Methylcatechol + CO2 + H2O + NAD+ | cytosol | 1.14.13.1 | WUS_RS07525 | -